One subsystem of Opitutus_sp_GAS368 (AuReMe/HoloInteract), a genome-scale metabolic model of Opitutus sp. GAS368: 7 reactions and 9 genes.

reaction | equation | compartment | EC | gene rule | PMID
class II fumarate hydratase | (S)-malate <=> fumarate + H2O | cytosol | - | BLU29_RS09520 | -
NADP-dependent isocitrate dehydrogenase | D-threo-isocitrate + NADP+ <=> 2-oxoglutarate + CO2 + NADPH | cytosol | - | BLU29_RS16425 | -
2-oxoglutarate dehydrogenase complex | 2-oxoglutarate + CoA + NAD+ => succinyl-CoA + CO2 + NADH | cytosol | - | BLU29_RS02170 | -
ADP-forming succinate--CoA ligase subunit beta | succinate + CoA + ATP <=> succinyl-CoA + ADP + phosphate | cytosol | - | (BLU29_RS02275) or (BLU29_RS02270) | -
malate dehydrogenase | (S)-malate + NAD+ <=> oxaloacetate + NADH + H+ | cytosol | - | BLU29_RS06745 | -
citrate synthase | acetyl-CoA + H2O + oxaloacetate => citrate + CoA + H+ | cytosol | - | (BLU29_RS04000) or (BLU29_RS09010) | -
malate:quinone oxidoreductase | an electron-transfer quinone + (S)-malate <=> an electron-transfer quinol + oxaloacetate | cytosol | - | BLU29_RS13070 | -

Genes: BLU29_RS02170, BLU29_RS04000, BLU29_RS09010, BLU29_RS09520, BLU29_RS16425, BLU29_RS06745, BLU29_RS13070, BLU29_RS02275, BLU29_RS02270

Subsystem: TCA cycle I (prokaryotic)